Galactose metabolism in an organism or community that the file does not name
Subsystem of SRR9205642.asm1 (Gibbons-Lab/2021_microbiome_course_data), a genome-scale metabolic model of an organism or community that the file does not name. It holds 5 reactions and 4 genes.
The model file names no subsystems; reactions are grouped by the subsystem or pathway that their identifiers have in BiGG, VMH, KEGG or MetaCyc, so a group may be only a fragment of its pathway.

- D-Galactose 6-phosphate <=> D-Tagatose 6-phosphate in the cytosol. Galactose-6-phosphate isomerase, encoded by k141_49_154.
- CTP + D-Tagatose 6-phosphate => CDP + H+ + D-Tagatose 1,6-biphosphate in the cytosol. CT6PT, encoded by k141_40_163.
- D-Tagatose 6-phosphate + UTP => H+ + D-Tagatose 1,6-biphosphate + UDP in the cytosol. UT6PT, encoded by k141_40_163.
- Beta D-Galactose => D-Galactose in the cytosol. Aldose 1-epimerase (galactose) (EC 5.1.3.3), encoded by k141_2_52.
- H2O + Raffinose => D-Galactose + Sucrose in the cytosol. Raffinose galactohydrolase (EC 3.2.1.22), encoded by k141_17_276.